One subsystem of Generated from BioCyc Pathway/Genome Database (SystemsBioinformatics/pub-data), a genome-scale metabolic model of Pseudomonas putida KT2440: 3 reactions and 4 genes.
The model file names no subsystems; reactions are grouped by the subsystem or pathway that their identifiers have in BiGG, VMH, KEGG or MetaCyc, so a group may be only a fragment of its pathway.

1. (S)(+)-Allantoin amidohydrolase, EC 3.5.2.5
   (S)-(+)-allantoin + H2O → allantoate + H+  (CCO-CYTOSOL)
   Genes: PP_4286
   Note: BIOCYC: ALLANTOINASE-RXN

2. allantoate amidinohydrolase (decarboxylating), EC 3.5.3.9
   allantoate + 2 H+ + H2O → (S)-ureidoglycine + CO2 + ammonium  (CCO-CYTOSOL)
   Genes: (PP_0614) or (PP_4034)
   Note: BIOCYC: ALLANTOATE-DEIMINASE-RXN

3. Ureidoglycine aminohydrolase, EC 3.5.3.26
   (S)-ureidoglycine + H2O → (S)-ureidoglycolate + ammonium  (CCO-CYTOSOL)
   Genes: PP_3530
   Note: BIOCYC: URUR-RXN

Subsystem: PWY-5698, PWY-5705, PWY0-41